The Consensus Genome-Scale Metabolic Model of Yeast (hongzhonglu/digital_cell_course): tRNA metabolism
Organism: Saccharomyces cerevisiae S288C
27 reactions and 27 genes.

1. Asparaginyl-tRNA synthetase, EC 6.1.1.22
   ATP + L-asparagine + tRNA(Asn) => AMP + Asn-tRNA(Asn) + diphosphate  (cytoplasm)
   Genes: DED81 [YHR019C]
   Evidence: PMID 9605503

2. Aspartyl-tRNA synthetase, EC 6.1.1.12
   ATP + L-aspartate + tRNA(Asp) => AMP + Asp-tRNA(Asp) + diphosphate  (cytoplasm)
   Genes: DPS1 [YLL018C]
   Evidence: PMID 3902099

3. cysteinyl-tRNA synthetase, EC 6.1.1.16
   ATP + L-cysteine + tRNA(Cys) => AMP + Cys-tRNA(Cys) + diphosphate  (cytoplasm)
   Genes: CRS1 [YNL247W]
   Evidence: PMID 9523015

4. glutaminyl-tRNA synthetase, EC 6.1.1.18
   ATP + L-glutamine + tRNA(Gln) => AMP + diphosphate + Gln-tRNA(Gln)  (cytoplasm)
   Genes: GLN4 [YOR168W]
   Evidence: PMID 2991203

5. glutamyl-tRNA synthetase, EC 6.1.1.17
   ATP + L-glutamate + tRNA(Glu) => AMP + diphosphate + Glu-tRNA(Glu)  (cytoplasm)
   Genes: GUS1 [YGL245W]

6. histidyl-tRNA synthetase, EC 6.1.1.21
   ATP + L-histidine + tRNA(His) => AMP + diphosphate + His-tRNA(His)  (cytoplasm)
   Genes: HTS1 [YPR033C]
   Evidence: PMID 1459448

7. histidyl-tRNA synthetase, EC 6.1.1.21
   ATP + L-histidine + tRNA(His) => AMP + diphosphate + His-tRNA(His)  (mitochondrion)
   Genes: HTS1 [YPR033C]
   Evidence: PMID 1459448

8. isoleucyl-tRNA synthetase, EC 6.1.1.5
   ATP + L-isoleucine + tRNA(Ile) => AMP + diphosphate + Ile-tRNA(Ile)  (cytoplasm)
   Genes: ILS1 [YBL076C]
   Evidence: PMID 7619074

9. leucyl-tRNA synthetase, EC 6.1.1.4
   ATP + L-leucine + tRNA(Leu) => AMP + diphosphate + Leu-tRNA(Leu)  (cytoplasm)
   Genes: CDC60 [YPL160W]
   Evidence: PMID 9742237

10. leucyl-tRNA synthetase, EC 6.1.1.4
   ATP + L-leucine + tRNA(Leu) => AMP + diphosphate + Leu-tRNA(Leu)  (mitochondrion)
   Genes: NAM2 [YLR382C]
   Evidence: PMID 1990003

11. lysyl-tRNA synthetase, EC 6.1.1.6
   ATP + L-lysine + tRNA(Lys) => AMP + diphosphate + Lys-tRNA(Lys)  (cytoplasm)
   Genes: KRS1 [YDR037W]
   Evidence: PMID 2903861

12. lysyl-tRNA synthetase, EC 6.1.1.6
   ATP + L-lysine + tRNA(Lys) => AMP + diphosphate + Lys-tRNA(Lys)  (mitochondrion)
   Genes: MSK1 [YNL073W]
   Evidence: PMID 2016746

13. methionyl-tRNA synthetase, EC 6.1.1.10
   ATP + L-methionine + tRNA(Met) => AMP + diphosphate + Met-tRNA(Met)  (cytoplasm)
   Genes: MES1 [YGR264C]
   Evidence: PMID 6304034

14. phenylalanyl-tRNA synthetase, EC 6.1.1.20
   ATP + L-phenylalanine + tRNA(Phe) => AMP + diphosphate + Phe-tRNA(Phe)  (cytoplasm)
   Genes: FRS2 [YFL022C] and FRS1 [YLR060W]
   Evidence: PMID 3049607

15. prolyl-tRNA synthetase, EC 6.1.1.15
   ATP + L-proline + tRNA(Pro) => AMP + diphosphate + Pro-tRNA(Pro)  (cytoplasm)
   Genes: YHR020W
   Note: model.S(601,719) curated (PR #222)

16. seryl-tRNA synthetase, EC 6.1.1.11
   ATP + L-serine + tRNA(Ser) => AMP + diphosphate + Ser-tRNA(Ser)  (cytoplasm)
   Genes: SES1 [YDR023W] or DIA4 [YHR011W]
   Evidence: PMID 3031581

17. threonyl-tRNA synthetase, EC 6.1.1.3
   ATP + L-threonine + tRNA(Thr) => AMP + diphosphate + Thr-tRNA(Thr)  (cytoplasm)
   Genes: THS1 [YIL078W]
   Evidence: PMID 2995918

18. tryptophanyl-tRNA synthetase, EC 6.1.1.2
   ATP + L-tryptophan + tRNA(Trp) => AMP + diphosphate + Trp-tRNA(Trp)  (cytoplasm)
   Genes: WRS1 [YOL097C]
   Evidence: PMID 9046085

19. valyl-tRNA synthetase, EC 6.1.1.9
   ATP + L-valine + tRNA(Val) => AMP + diphosphate + Val-tRNA(Val)  (cytoplasm)
   Genes: VAS1 [YGR094W]
   Evidence: PMID 3294828

20. valyl-tRNA synthetase, EC 6.1.1.9
   ATP + L-valine + tRNA(Val) => AMP + diphosphate + Val-tRNA(Val)  (mitochondrion)
   Genes: VAS1 [YGR094W]
   Evidence: PMID 3294828

21. D-aminoacyl-tRNA deacylase (DTD) (EC 3.1.1.96) (D-tyrosyl-tRNA(Tyr) deacylase) (Gly-tRNA(Ala) deacylase) (EC 3.1.1.-)
   H2O + Glycyl-tRNA(Ala) <=> H+ + L-glycine + tRNA(Ala)  (cytoplasm)
   Genes: DTD1 [YDL219W]
   Note: added after new annotation (PR #142) | model.S(601,3584) curated (PR #222)

22. glycyl-tRNA synthetase, EC 6.1.1.14
   ATP + L-glycine + tRNA(Gly) => AMP + diphosphate + Gly-tRNA(Gly)  (cytoplasm)
   Genes: GRS1 [YBR121C] or GRS2 [YPR081C]
   Evidence: PMID 10874035

23. alanyl-tRNA synthetase, EC 6.1.1.7
   ATP + L-alanine + tRNA(Ala) => Ala-tRNA(Ala) + AMP + diphosphate  (cytoplasm)
   Genes: ALA1 [YOR335C]
   Evidence: PMID 7761427

24. D-aminoacyl-tRNA deacylase (DTD) (EC 3.1.1.96) (D-tyrosyl-tRNA(Tyr) deacylase) (Gly-tRNA(Ala) deacylase) (EC 3.1.1.-)
   H2O + D-tyrosyl-tRNA(Tyr) <=> H+ + tRNA(Tyr) + D-tyrosine  (cytoplasm)
   Genes: DTD1 [YDL219W]
   Note: added after new annotation (PR #142)

25. tyrosyl-tRNA synthetase, EC 6.1.1.1
   ATP + L-tyrosine + tRNA(Tyr) => AMP + diphosphate + Tyr-tRNA(Tyr)  (cytoplasm)
   Genes: TYS1 [YGR185C]
   Evidence: PMID 8509419

26. arginyl-tRNA synthetase, EC 6.1.1.19
   ATP + L-arginine + tRNA(Arg) => AMP + Arg-tRNA(Arg) + diphosphate  (cytoplasm)
   Genes: YDR341C

27. L-arginyl-tRNA(Arg):protein arginyltransferase, EC 2.3.2.8
   Arg-tRNA(Arg) + generic protein <=> H+ + tRNA(Arg) + L-Arginyl-protein  (cytoplasm)
   Genes: ATE1 [YGL017W]
   Note: added after new annotation (PR #142)